Cardiolipin Biosynthesis CL(16:1(9Z)/20:4(5Z,8Z,11Z,14Z)/22:5(4Z,7Z,10Z,13Z,16Z)/16:1(9Z)) (SMP0069245, PW070258)

Organism: Mus musculus
Category: Metabolic

Summary:
Cardiolipin (CL) is an important component of the inner mitochondrial membrane where it constitutes about 20% of the total lipid composition. It is essential for the optimal function of numerous enzymes that are involved in mitochondrial energy metabolism (Wikipedia). Cardiolipin biosynthesis occurs mainly in the mitochondria, but there also exists an alternative synthesis route for CDP-diacylglycerol that takes place in the endoplasmic reticulum. This second route may supplement this pathway. All membrane-localized enzymes are coloured dark green in the image. First, dihydroxyacetone phosphate (or glycerone phosphate) from glycolysis is used by the cytosolic enzyme glycerol-3-phosphate dehydrogenase [NAD(+)] to synthesize sn-glycerol 3-phosphate. Second, the mitochondrial outer membrane enzyme glycerol-3-phosphate acyltransferase esterifies an acyl-group to the sn-1 position of sn-glycerol 3-phosphate to form 1-acyl-sn-glycerol 3-phosphate (lysophosphatidic acid or LPA). Third, the enzyme 1-acyl-sn-glycerol-3-phosphate acyltransferase converts LPA into phosphatidic acid (PA or 1,2-diacyl-sn-glycerol 3-phosphate) by esterifying an acyl-group to the sn-2 position of the glycerol backbone. PA is then transferred to the inner mitochondrial membrane to continue cardiolipin synthesis. Fourth, magnesium-dependent phosphatidate cytidylyltransferase catalyzes the conversion of PA into CDP-diacylglycerol. Fifth, CDP-diacylglycerol--glycerol-3-phosphate 3-phosphatidyltransferase synthesizes phosphatidylglycerophosphate (PGP). Sixth, phosphatidylglycerophosphatase and protein-tyrosine phosphatase dephosphorylates PGP to form phosphatidylglycerol (PG). Last, cardiolipin synthase catalyzes the synthesis of cardiolipin by transferring a phosphatidyl group from a second CDP-diacylglycerol to PG. It requires a divalent metal cation cofactor.

Reactions:
1. NADH + Dihydroxyacetone phosphate + Hydrogen Ion => NAD + Glycerol 3-phosphate; enzyme: Glycerol-3-phosphate dehydrogenase [NAD(+)], cytoplasmic (Gpd1)
2. Palmitoleyl-CoA + Glycerol 3-phosphate => Coenzyme A + LPA(16:1(9Z)/0:0); enzyme: Glycerol-3-phosphate acyltransferase 1, mitochondrial (Gpam)
3. LPA(16:1(9Z)/0:0) + Arachidonyl-CoA => Coenzyme A + PA(16:1(9Z)/20:4(5Z,8Z,11Z,14Z)); enzyme: 1-acyl-sn-glycerol-3-phosphate acyltransferase epsilon (Agpat5)
4. Transport: PA(16:1(9Z)/20:4(5Z,8Z,11Z,14Z)) [Mitochondrial Outer Membrane] => PA(16:1(9Z)/20:4(5Z,8Z,11Z,14Z)) [Mitochondrial Inner Membrane]
5. Cytidine triphosphate + PA(16:1(9Z)/20:4(5Z,8Z,11Z,14Z)) => Pyrophosphate + CDP-DG(16:1(9Z)/20:4(5Z,8Z,11Z,14Z)); enzyme: Phosphatidate cytidylyltransferase 2 (Cds2); EC 2.7.7.41
6. CDP-DG(16:1(9Z)/20:4(5Z,8Z,11Z,14Z)) + Glycerol 3-phosphate => Cytidine monophosphate + PGP(16:1(9Z)/20:4(5Z,8Z,11Z,14Z)); enzyme: CDP-diacylglycerol--glycerol-3-phosphate 3-phosphatidyltransferase, mitochondrial (Pgs1); EC 2.7.8.5
7. Water + PGP(16:1(9Z)/20:4(5Z,8Z,11Z,14Z)) => Phosphate + PG(16:1(9Z)/20:4(5Z,8Z,11Z,14Z)); enzyme: Phosphatidylglycerophosphatase and protein-tyrosine phosphatase 1 (Ptpmt1)
8. CDP-DG(22:5(4Z,7Z,10Z,13Z,16Z)/16:1(9Z)) + PG(16:1(9Z)/20:4(5Z,8Z,11Z,14Z)) => Cytidine monophosphate + CL(16:1(9Z)/20:4(5Z,8Z,11Z,14Z)/22:5(4Z,7Z,10Z,13Z,16Z)/16:1(9Z)); enzyme: Cardiolipin synthase (CMP-forming) (Crls1)

Linked pathways:
Glycolysis via Dihydroxyacetone phosphate

Proteins:
Glycerol-3-phosphate acyltransferase 1, mitochondrial (Gpam, Q61586); Phosphatidylglycerophosphatase and protein-tyrosine phosphatase 1 (Ptpmt1, Q66GT5); CDP-diacylglycerol--glycerol-3-phosphate 3-phosphatidyltransferase, mitochondrial (Pgs1, Q8BHF7); Phosphatidate cytidylyltransferase 2 (Cds2, Q99L43); 1-acyl-sn-glycerol-3-phosphate acyltransferase epsilon (Agpat5, Q9D1E8); Cardiolipin synthase (CMP-forming) (Crls1, Q80ZM8); Glycerol-3-phosphate dehydrogenase [NAD(+)], cytoplasmic (Gpd1, P13707)

Metabolites:
Arachidonyl-CoA; CDP-DG(16:1(9Z)/20:4(5Z,8Z,11Z,14Z)); CDP-DG(22:5(4Z,7Z,10Z,13Z,16Z)/16:1(9Z)); CL(16:1(9Z)/20:4(5Z,8Z,11Z,14Z)/22:5(4Z,7Z,10Z,13Z,16Z)/16:1(9Z)); Coenzyme A; Cytidine monophosphate; Cytidine triphosphate; Dihydroxyacetone phosphate; Glycerol 3-phosphate; Hydrogen Ion; LPA(16:1(9Z)/0:0); NAD; NADH; PA(16:1(9Z)/20:4(5Z,8Z,11Z,14Z)); PG(16:1(9Z)/20:4(5Z,8Z,11Z,14Z)); PGP(16:1(9Z)/20:4(5Z,8Z,11Z,14Z)); Palmitoleyl-CoA; Phosphate; Pyrophosphate; Water